Fatty acid biosynthesis in Listeria monocytogenes serotype 7 str. SLCC2482
Subsystem of Path2Models BMID000000142236, a genome-scale metabolic model of Listeria monocytogenes serotype 7 str. SLCC2482. It holds 42 reactions and 14 genes.
The model assigns no subsystems; reactions are grouped by the KEGG pathway of their KEGG reaction, so a group may be only a fragment of its pathway. Arrows are two-way because the pipeline did not curate directions.

1. Hexadecanoyl-[acyl-carrier protein]:malonyl-CoA C-acyltransferase(decarboxylating, oxoacyl- and enoyl-reducing) (MNXR1835_i), EC 1.3.1.9, 2.3.1.86
   H(+) + NADH(2-) + trans-Hexadec-2-enoyl-[acp] <=> NAD(+) + palmitoyl-[acyl-carrier protein]  (intracellular)
   Genes: LMOSLCC2482_0857 or LMOSLCC2482_1016 or LMOSLCC2482_1752

2. Hexadecanoyl-[acyl-carrier protein:malonyl-CoA C-acyltransferase(decarboxylating, oxoacyl- and enoyl-reducing and thioester-hydrolysing) (MNXR1836_i), EC 1.3.1.10, 2.3.1.85
   H(+) + trans-Hexadec-2-enoyl-[acp] + NADPH <=> NADP(+) + palmitoyl-[acyl-carrier protein]  (intracellular)
   Genes: LMOSLCC2482_1752 or LMOSLCC2482_0857 or LMOSLCC2482_1016

3. R07762 (MNXR36453_i), EC 2.3.1.179, 2.3.1.199, 2.3.1.41
   CO(2) + 3-Oxostearoyl-[acp] + holo-[acyl-carrier protein] <=> carboxyacetyl-[acyl-carrier protein] + palmitoyl-[acyl-carrier protein]  (intracellular)
   Genes: LMOSLCC2482_2267

4. Acyl-[acyl-carrier-protein]:malonyl-[acyl-carrier-protein] C-acyltransferase (decarboxylating) (MNXR36022_i), EC 2.3.1.179, 2.3.1.180, 2.3.1.41, 2.3.1.85, 2.3.1.86
   acetyl-[acyl-carrier protein] + carboxyacetyl-[acyl-carrier protein] <=> acetoacetyl-[acyl-carrier protein] + CO(2) + holo-[acyl-carrier protein]  (intracellular)
   Genes: LMOSLCC2482_2268 or LMOSLCC2482_2267

5. acetyl-CoA:[acyl-carrier-protein] S-acetyltransferase (MNXR35617_i), EC 2.3.1.179, 2.3.1.180, 2.3.1.38, 2.3.1.41, 2.3.1.85, 2.3.1.86
   CoA + acetyl-[acyl-carrier protein] <=> acetyl-CoA(4-) + holo-[acyl-carrier protein]  (intracellular)
   Genes: LMOSLCC2482_2268

6. Tetradecanoyl-[acyl-carrier protein]:malonyl-[acyl-carrier-protein] C-acyltransferase (decarboxylating) (MNXR36129_i), EC 2.3.1.179, 2.3.1.180, 2.3.1.41, 2.3.1.85, 2.3.1.86
   CO(2) + 3-oxopalmitoyl-[acyl-carrier protein] + holo-[acyl-carrier protein] <=> carboxyacetyl-[acyl-carrier protein] + myristoyl-[acyl-carrier protein]  (intracellular)
   Genes: LMOSLCC2482_2267

7. dodecanoyl-[acyl-carrier-protein]:malonyl-[acyl-carrier-protein] C-acyltransferase (decarboxylating) (MNXR54913_i), EC 2.3.1.179, 2.3.1.180, 2.3.1.41, 2.3.1.85, 2.3.1.86
   CO(2) + 3-Oxotetradecanoyl-[acp] + holo-[acyl-carrier protein] <=> carboxyacetyl-[acyl-carrier protein] + a dodecanoyl-[acp]  (intracellular)
   Genes: LMOSLCC2482_2267

8. Dodecanoyl-[acyl-carrier protein]:malonyl-CoA C-acyltransferase(decarboxylating, oxoacyl- and enoyl-reducing) (MNXR55308_i), EC 1.3.1.9, 2.3.1.86
   H(+) + NADH(2-) + trans-Dodec-2-enoyl-[acp] <=> a dodecanoyl-[acp] + NAD(+)  (intracellular)
   Genes: LMOSLCC2482_0857 or LMOSLCC2482_1016 or LMOSLCC2482_1752

9. Dodecanoyl-[acyl-carrier protein]: malonyl-CoA C-acyltransferase(decarboxylating, oxoacyl- and enoyl-reducing and thioester-hydrolysing) (MNXR55309_i), EC 1.3.1.10, 2.3.1.85
   H(+) + trans-Dodec-2-enoyl-[acp] + NADPH <=> NADP(+) + a dodecanoyl-[acp]  (intracellular)
   Genes: LMOSLCC2482_1752 or LMOSLCC2482_0857 or LMOSLCC2482_1016

10. Butyryl-[acyl-carrier protein]:malonyl-CoA C-acyltransferase(decarboxylating, oxoacyl- and enoyl-reducing and thioester-hydrolysing) (MNXR1844_i), EC 1.3.1.10
   H(+) + But-2-enoyl-[acyl-carrier protein] + NADPH <=> Butyryl-[acp] + NADP(+)  (intracellular)
   Genes: LMOSLCC2482_1752 or LMOSLCC2482_0857 or LMOSLCC2482_1016

11. Butyryl-[acyl-carrier protein]:malonyl-CoA C-acyltransferase(decarboxylating, oxoacyl- and enoyl-reducing) (MNXR1843_i), EC 1.3.1.9, 2.3.1.86
   H(+) + NADH(2-) + But-2-enoyl-[acyl-carrier protein] <=> Butyryl-[acp] + NAD(+)  (intracellular)
   Genes: LMOSLCC2482_0857 or LMOSLCC2482_1016 or LMOSLCC2482_1752

12. butyryl-[acyl-carrier protein]:malonyl-[acyl-carrier-protein] C-acyltransferase (decarboxylating) (MNXR36125_i), EC 2.3.1.179, 2.3.1.180, 2.3.1.41, 2.3.1.85, 2.3.1.86
   CO(2) + 3-Oxohexanoyl-[acp] + holo-[acyl-carrier protein] <=> carboxyacetyl-[acyl-carrier protein] + Butyryl-[acp]  (intracellular)
   Genes: LMOSLCC2482_2267

13. Decanoyl-[acyl-carrier protein]:malonyl-[acyl-carrier-protein] C-acyltransferase (decarboxylating) (MNXR36128_i), EC 2.3.1.179, 2.3.1.180, 2.3.1.41, 2.3.1.85, 2.3.1.86
   CO(2) + 3-Oxododecanoyl-[acp] + holo-[acyl-carrier protein] <=> decanoyl-[acyl-carrier protein] + carboxyacetyl-[acyl-carrier protein]  (intracellular)
   Genes: LMOSLCC2482_2267

14. Decanoyl-[acyl-carrier protein]:malonyl-CoA C-acyltransferase(decarboxylating, oxoacyl- and enoyl-reducing) (MNXR1825_i), EC 1.3.1.9, 2.3.1.86
   H(+) + NADH(2-) + trans-Dec-2-enoyl-[acp] <=> decanoyl-[acyl-carrier protein] + NAD(+)  (intracellular)
   Genes: LMOSLCC2482_0857 or LMOSLCC2482_1016 or LMOSLCC2482_1752

15. Decanoyl-[acyl-carrier protein]:malonyl-CoA C-acyltransferase(decarboxylating, oxoacyl- and enoyl-reducing and thioester-hydrolysing) (MNXR1826_i), EC 1.3.1.10, 2.3.1.85
   H(+) + trans-Dec-2-enoyl-[acp] + NADPH <=> decanoyl-[acyl-carrier protein] + NADP(+)  (intracellular)
   Genes: LMOSLCC2482_1752 or LMOSLCC2482_0857 or LMOSLCC2482_1016

16. Tetradecanoyl-[acyl-carrier protein]:malonyl-CoA C-acyltransferase(decarboxylating, oxoacyl- and enoyl-reducing and thioester-hydrolysing) (MNXR1832_i), EC 1.3.1.10, 2.3.1.85
   H(+) + trans-Tetradec-2-enoyl-[acp] + NADPH <=> NADP(+) + myristoyl-[acyl-carrier protein]  (intracellular)
   Genes: LMOSLCC2482_1752 or LMOSLCC2482_0857 or LMOSLCC2482_1016

17. Tetradecanoyl-[acyl-carrier protein]:malonyl-CoA C-acyltransferase(decarboxylating, oxoacyl- and enoyl-reducing) (MNXR1831_i), EC 1.3.1.9, 2.3.1.86
   H(+) + NADH(2-) + trans-Tetradec-2-enoyl-[acp] <=> myristoyl-[acyl-carrier protein] + NAD(+)  (intracellular)
   Genes: LMOSLCC2482_0857 or LMOSLCC2482_1016 or LMOSLCC2482_1752

18. Octanoyl-[acyl-carrier protein]:malonyl-CoA C-acyltransferase(decarboxylating, oxoacyl- and enoyl-reducing) (MNXR1847_i), EC 1.3.1.9, 2.3.1.86
   H(+) + NADH(2-) + trans-Oct-2-enoyl-[acp] <=> NAD(+) + octanoyl-[acyl-carrier protein]  (intracellular)
   Genes: LMOSLCC2482_0857 or LMOSLCC2482_1016 or LMOSLCC2482_1752

19. Hexanoyl-[acyl-carrier protein]:malonyl-CoA C-acyltransferase(decarboxylating, oxoacyl- and enoyl-reducing) (MNXR1845_i), EC 1.3.1.9, 2.3.1.86
   H(+) + NADH(2-) + trans-Hex-2-enoyl-[acp] <=> Hexanoyl-[acp] + NAD(+)  (intracellular)
   Genes: LMOSLCC2482_0857 or LMOSLCC2482_1016 or LMOSLCC2482_1752

20. Hexanoyl-[acyl-carrier protein]:oxoacyl- and enoyl-reducing and thioester-hydrolysing) (MNXR1846_i), EC 1.3.1.10, 2.3.1.85
   H(+) + trans-Hex-2-enoyl-[acp] + NADPH <=> Hexanoyl-[acp] + NADP(+)  (intracellular)
   Genes: LMOSLCC2482_1752 or LMOSLCC2482_0857 or LMOSLCC2482_1016

21. hexanoyl-[acyl-carrier protein]:malonyl-[acyl-carrier-protein] C-acyltransferase (decarboxylating) (MNXR36126_i), EC 2.3.1.179, 2.3.1.180, 2.3.1.41, 2.3.1.85, 2.3.1.86
   CO(2) + 3-Oxooctanoyl-[acp] + holo-[acyl-carrier protein] <=> carboxyacetyl-[acyl-carrier protein] + Hexanoyl-[acp]  (intracellular)
   Genes: LMOSLCC2482_2267

22. Octanoyl-[acyl-carrier protein]:malonyl-[acyl-carrier-protein] C-acyltransferase (decarboxylating) (MNXR36127_i), EC 2.3.1.179, 2.3.1.180, 2.3.1.41, 2.3.1.85, 2.3.1.86
   CO(2) + 3-Oxodecanoyl-[acp] + holo-[acyl-carrier protein] <=> carboxyacetyl-[acyl-carrier protein] + octanoyl-[acyl-carrier protein]  (intracellular)
   Genes: LMOSLCC2482_2267

23. Malonyl-CoA:[acyl-carrier-protein] S-malonyltransferase (MNXR35619_i), EC 2.3.1.0, 2.3.1.39, 2.3.1.85, 2.3.1.86
   CoA + carboxyacetyl-[acyl-carrier protein] <=> malonyl-CoA(5-) + holo-[acyl-carrier protein]  (intracellular)
   Genes: LMOSLCC2482_1870

24. Acetyl-CoA:carbon-dioxide ligase (ADP-forming) (MNXR358_i), EC 6.4.1.2
   H(+) + malonyl-CoA(5-) + ADP + phosphate <=> acetyl-CoA(4-) + ATP + bicarbonate  (intracellular)
   Genes: LMOSLCC2482_1408 or LMOSLCC2482_1409 or LMOSLCC2482_1629 or LMOSLCC2482_1630

25. Octanoyl-[acyl-carrier protein]:malonyl-CoA C-acyltransferase(decarboxylating, oxoacyl- and enoyl-reducing and thioester-hydrolysing) (MNXR1848_i), EC 1.3.1.10, 2.3.1.85
   H(+) + trans-Oct-2-enoyl-[acp] + NADPH <=> NADP(+) + octanoyl-[acyl-carrier protein]  (intracellular)
   Genes: LMOSLCC2482_1752 or LMOSLCC2482_0857 or LMOSLCC2482_1016

26. R07763 (MNXR192_i), EC 1.1.1.100
   H(+) + 3-Oxostearoyl-[acp] + NADPH <=> 3-Hydroxyoctadecanoyl-[acp] + NADP(+)  (intracellular)
   Genes: LMOSLCC2482_1448 or LMOSLCC2482_1869 or LMOSLCC2482_2833

27. R07764 (MNXR148_i), EC 4.2.1.134
   H2O + (2E)-Octadecenoyl-[acp] <=> 3-Hydroxyoctadecanoyl-[acp]  (intracellular)
   Genes: LMOSLCC2482_2528

28. (3R)-3-Hydroxypalmitoyl-[acyl-carrier-protein]:NADP+ oxidoreductase (MNXR190_i), EC 1.1.1.100, 2.3.1.85, 2.3.1.86
   H(+) + 3-oxopalmitoyl-[acyl-carrier protein] + NADPH <=> (3R)-3-Hydroxypalmitoyl-[acyl-carrier protein] + NADP(+)  (intracellular)
   Genes: LMOSLCC2482_1448 or LMOSLCC2482_1869 or LMOSLCC2482_2833

29. (3R)-3-Hydroxypalmitoyl-[acyl-carrier-protein] hydro-lyase (MNXR146_i), EC 2.3.1.85, 2.3.1.86, 4.2.1.59, 4.2.1.61
   H2O + trans-Hexadec-2-enoyl-[acp] <=> (3R)-3-Hydroxypalmitoyl-[acyl-carrier protein]  (intracellular)
   Genes: LMOSLCC2482_2528

30. (3R)-3-Hydroxytetradecanoyl-[acyl-carrier-protein]:NADP+ oxidoreductase (MNXR188_i), EC 1.1.1.100, 2.3.1.85, 2.3.1.86
   H(+) + 3-Oxotetradecanoyl-[acp] + NADPH <=> (3R)-3-Hydroxytetradecanoyl-[acyl-carrier protein] + NADP(+)  (intracellular)
   Genes: LMOSLCC2482_1448 or LMOSLCC2482_1869 or LMOSLCC2482_2833

31. (3R)-3-Hydroxypalmitoyl-[acyl-carrier-protein] hydro-lyase (MNXR144_i), EC 2.3.1.85, 2.3.1.86, 4.2.1.59, 4.2.1.61
   H2O + trans-Tetradec-2-enoyl-[acp] <=> (3R)-3-Hydroxytetradecanoyl-[acyl-carrier protein]  (intracellular)
   Genes: LMOSLCC2482_2528

32. (3R)-3-Hydroxydodecanoyl-[acyl-carrier-protein]:NADP+ oxidoreductase (MNXR186_i), EC 1.1.1.100, 2.3.1.85, 2.3.1.86
   H(+) + 3-Oxododecanoyl-[acp] + NADPH <=> (R)-3-Hydroxydodecanoyl-[acp] + NADP(+)  (intracellular)
   Genes: LMOSLCC2482_1448 or LMOSLCC2482_1869 or LMOSLCC2482_2833

33. (3R)-3-Hydroxybutanoyl-[acyl-carrier-protein] hydro-lyase (MNXR142_i), EC 2.3.1.85, 2.3.1.86, 4.2.1.58, 4.2.1.59, 4.2.1.60, 4.2.1.61
   H2O + trans-Dodec-2-enoyl-[acp] <=> (R)-3-Hydroxydodecanoyl-[acp]  (intracellular)
   Genes: LMOSLCC2482_2528

34. (3R)-3-Hydroxydecanoyl-[acyl-carrier-protein]:NADP+ oxidoreductase (MNXR185_i), EC 1.1.1.100, 2.3.1.85, 2.3.1.86
   H(+) + 3-Oxodecanoyl-[acp] + NADPH <=> (3R)-3-Hydroxydecanoyl-[acyl-carrier protein] + NADP(+)  (intracellular)
   Genes: LMOSLCC2482_1448 or LMOSLCC2482_1869 or LMOSLCC2482_2833

35. (3R)-3-Hydroxybutanoyl-[acyl-carrier-protein] hydro-lyase (MNXR141_i), EC 2.3.1.85, 2.3.1.86, 4.2.1.58, 4.2.1.59, 4.2.1.60, 4.2.1.61
   H2O + trans-Dec-2-enoyl-[acp] <=> (3R)-3-Hydroxydecanoyl-[acyl-carrier protein]  (intracellular)
   Genes: LMOSLCC2482_2528

36. (3R)-3-Hydroxyoctanoyl-[acyl-carrier-protein]:NADP+ oxidoreductase (MNXR196_i), EC 1.1.1.100, 2.3.1.85, 2.3.1.86
   H(+) + 3-Oxooctanoyl-[acp] + NADPH <=> (3R)-3-Hydroxyoctanoyl-[acyl-carrier protein] + NADP(+)  (intracellular)
   Genes: LMOSLCC2482_1448 or LMOSLCC2482_1869 or LMOSLCC2482_2833

37. (3R)-3-Hydroxybutanoyl-[acyl-carrier-protein] hydro-lyase (MNXR152_i), EC 2.3.1.85, 2.3.1.86, 4.2.1.58, 4.2.1.59, 4.2.1.61
   H2O + trans-Oct-2-enoyl-[acp] <=> (3R)-3-Hydroxyoctanoyl-[acyl-carrier protein]  (intracellular)
   Genes: LMOSLCC2482_2528

38. (3R)-3-Hydroxyhexanoyl-[acyl-carrier-protein]:NADP+ oxidoreductase (MNXR195_i), EC 1.1.1.100, 2.3.1.85, 2.3.1.86
   H(+) + 3-Oxohexanoyl-[acp] + NADPH <=> (R)-3-Hydroxyhexanoyl-[acp] + NADP(+)  (intracellular)
   Genes: LMOSLCC2482_1448 or LMOSLCC2482_1869 or LMOSLCC2482_2833

39. (3R)-3-Hydroxybutanoyl-[acyl-carrier-protein] hydro-lyase (MNXR151_i), EC 2.3.1.85, 2.3.1.86, 4.2.1.58, 4.2.1.59
   H2O + trans-Hex-2-enoyl-[acp] <=> (R)-3-Hydroxyhexanoyl-[acp]  (intracellular)
   Genes: LMOSLCC2482_2528

40. (3R)-3-Hydroxybutanoyl-[acyl-carrier protein]:NADP+ oxidoreductase (MNXR15709_i), EC 1.1.1.100, 2.3.1.85, 2.3.1.86
   H(+) + acetoacetyl-[acyl-carrier protein] + NADPH <=> NADP(+) + (3R)-3-Hydroxybutanoyl-[acyl-carrier protein]  (intracellular)
   Genes: LMOSLCC2482_1448 or LMOSLCC2482_1869 or LMOSLCC2482_2833

41. (3R)-3-Hydroxybutanoyl-[acyl-carrier-protein] hydro-lyase (MNXR7646_i), EC 4.2.1.58, 4.2.1.59
   H2O + But-2-enoyl-[acyl-carrier protein] <=> (3R)-3-Hydroxybutanoyl-[acyl-carrier protein]  (intracellular)
   Genes: LMOSLCC2482_2528

42. R07765 (MNXR1839_i), EC 1.3.1.93
   H(+) + NADH(2-) + (2E)-Octadecenoyl-[acp] <=> Octadecanoyl-[acyl-carrier protein] + NAD(+)  (intracellular)
   Genes: LMOSLCC2482_1016 or LMOSLCC2482_0857